Riboflavin metabolism in Collinsella aerofaciens
Subsystem of 74426.49 (emmamglass/PATHGENN), a genome-scale metabolic model of Collinsella aerofaciens. It holds 4 reactions and 11 genes.
The model file names no subsystems; reactions are grouped by the subsystem or pathway that their identifiers have in BiGG, VMH, KEGG or MetaCyc, so a group may be only a fragment of its pathway.
Identifiers like vdn:NCTC11831_01384 are KEGG genes, often of other species, which seem to stand in for this genome's matching genes.

reaction | equation | compartment | EC | gene rule | PMID
5-amino-6-(5-phosphoribitylamino)uracil phosphatase | 5-Amino-6--5-phosphoribitylaminouracil + H2O -> 4--1-D-Ribitylamino-5-aminouracil + Phosphate | cytosol | 3.1.3.-, 3.1.3.104 | vdn:NCTC11831_01384 or spat:A0O21_04235 or stre:GZL_03786 or bha:BH0497 or bon:A361_13375 or vig:BKP57_17365 or erd:G7062_00490 or lei:C2U54_12085 or ntm:BTDUT50_04865 | -
ATP:riboflavin 5'-phosphotransferase | Riboflavin + ATP <-> FMN + ADP | cytosol | 2.7.1.26 | sbr:SY1_23010 or caer:CSV91_02260 | -
ATP:FMN adenylyltransferase | ATP + FMN -> FAD + PPi | cytosol | 2.7.7.2 | sbr:SY1_23010 or caer:CSV91_02260 | -
Fmn Hydrolase | H2O + FMN -> Phosphate + H+ + Riboflavin | cytosol | 3.1.3.-, 3.1.3.102, 3.1.3.2 | spat:A0O21_04235 or stre:GZL_03786 or erd:G7062_00490 or lei:C2U54_12085 | -

Genes: sbr:SY1_23010, caer:CSV91_02260, vdn:NCTC11831_01384, spat:A0O21_04235, stre:GZL_03786, bha:BH0497, bon:A361_13375, vig:BKP57_17365, erd:G7062_00490, lei:C2U54_12085, ntm:BTDUT50_04865